Pantothenate and CoA biosynthesis in Homo sapiens
Subsystem of MDMAMB_231 (SysBioChalmers/EnzymeConstrained_humanModels), a genome-scale metabolic model of Homo sapiens. It holds 17 reactions and 12 genes.

1. HMR_4500, EC 2.7.8.-
   apo-[ACP] + CoA -> [ACP] + H+ + PAP  (cytosol)
   Genes: AASDHPPT
   Evidence: PMID 12815048, 4561013

2. HMR_4715, EC 2.7.1.33, 2.7.1.34
   ATP + pantetheine -> ADP + H+ + phosphopantetheine  (mitochondria)
   Genes: PANK3 or PANK2 or PANK1 or PANK4
   Evidence: PMID 13163064, 15105273, 15659606

3. HMR_4734, EC 2.7.7.3
   ATP + H+ + phosphopantetheine -> dephospho-CoA + PPi  (mitochondria)
   Genes: COASY
   Evidence: PMID 11923312, 11994049, 13163064, 15893380

4. HMR_4058, EC 2.7.1.24
   ATP + dephospho-CoA -> ADP + CoA + H+  (mitochondria)
   Genes: COASY
   Evidence: PMID 11923312, 11994049, 13163064, 15893380

5. HMR_4731, EC 2.7.1.33
   (R)-4-phosphopantothenoyl-cysteine + ADP + H+ <-> ATP + N-pantothenoylcysteine  (mitochondria)
   Genes: PANK3 or PANK2 or PANK1 or PANK4
   Evidence: PMID 10625688, 13630913, 15105273, 15659606, 16040613

6. HMR_4733, EC 4.1.1.36
   (R)-4-phosphopantothenoyl-cysteine + H+ -> CO2 + phosphopantetheine  (mitochondria)
   Genes: PPCDC
   Evidence: PMID 11923312, 13630913, 15893380, 4459135, 6061681

7. HMR_7731, EC 3.1.3.2
   CoA + H2O -> dephospho-CoA + Pi  (lysosome)
   Genes: ACP2

8. HMR_3871, EC 2.7.1.24
   ATP + dephospho-CoA -> ADP + CoA + H+  (cytosol)
   Genes: COASY
   Evidence: PMID 11923312, 11994049, 13163064, 15893380

9. HMR_4714, EC 2.7.1.33, 2.7.1.34
   ATP + pantetheine -> ADP + H+ + phosphopantetheine  (cytosol)
   Genes: PANK3 or PANK2 or PANK1 or PANK4
   Evidence: PMID 13163064, 15105273, 15659606

10. HMR_4727, EC 2.7.7.3
   ATP + H+ + phosphopantetheine <-> dephospho-CoA + PPi  (cytosol)
   Genes: COASY
   Evidence: PMID 11923312, 11994049, 13163064, 15893380

11. HMR_4732, EC 3.6.1.9
   dephospho-CoA + H2O -> AMP + 2 H+ + phosphopantetheine  (cytosol)
   Genes: ENPP1
   Evidence: PMID 11579996, 11946484

12. HMR_4716, EC 4.1.1.30
   H+ + N-pantothenoylcysteine -> CO2 + pantetheine  (cytosol)
   Genes: GCDH
   Evidence: PMID 13163064

13. HMR_4717, EC 3.5.1.92
   H2O + pantetheine <-> cysteamine + pantothenate  (cytosol)
   Genes: VNN1
   Evidence: PMID 13163064

14. HMR_4718, EC 2.7.1.33
   ATP + pantothenate -> ADP + D-4-phosphopantothenate + H+  (cytosol)
   Genes: PANK3 or PANK2 or PANK1 or PANK4
   Evidence: PMID 10625688, 11923312, 13630913, 15105273, 15659606, 15893380, 16040613, 17242360, 2995137, 2999132, 4337331, 7084227

15. HMR_4723, EC 6.3.2.5
   CTP + cysteine + D-4-phosphopantothenate -> (R)-4-phosphopantothenoyl-cysteine + CMP + H+ + PPi  (cytosol)
   Genes: PPCS
   Evidence: PMID 11923312, 12906824, 15893380

16. HMR_4725, EC 4.1.1.36
   (R)-4-phosphopantothenoyl-cysteine + H+ -> CO2 + phosphopantetheine  (cytosol)
   Genes: PPCDC
   Evidence: PMID 11923312, 13630913, 15893380, 4459135, 6061681

17. HMR_4730, EC 2.7.1.33
   (R)-4-phosphopantothenoyl-cysteine + ADP + H+ <-> ATP + N-pantothenoylcysteine  (cytosol)
   Genes: PANK3 or PANK2 or PANK1 or PANK4
   Evidence: PMID 10625688, 13630913, 15105273, 15659606, 16040613